Exchange/demand reaction in Salmonella enterica subsp enterica serovar Newport str JS09102
Subsystem of AGORA2 Salmonella enterica subsp enterica serovar Newport str JS09102, a genome-scale metabolic model of Salmonella enterica subsp enterica serovar Newport str JS09102, version 2.01. It holds 228 reactions and 115 genes.

- ATP + Water → ADP + proton + hydrogenphosphate in the cytosol. Demand for ATP, Cytosolic, no gene assigned.
- → DNA replication in the cytosol. DNA replication, encoded by G209_RS46860 and G209_RS34255 and (G209_RS47930 or WP_000072047.1) and unknown genes and G209_RS34290 and (G209_RS47945 or WP_000059089.1) and G209_RS30670 and G209_RS49610 and G209_RS47665 and (G209_RS43110 or WP_001281271.1) and unknown genes and G209_RS28175 and unknown gene and G209_RS47940 and G209_RS40660 and (G209_RS34110 or WP_000918865.1) and unknown genes and G209_RS44455 and G209_RS42105 and (G209_RS49265 or WP_001276128.1 or G209_RS50170 or G209_RS48650 or G209_RS45920).
- → Protein biosynthesis in the cytosol. Protein biosynthesis, encoded by G209_RS39255 and unknown gene and G209_RS50025 and G209_RS40585 and G209_RS28840 and G209_RS50040 and (G209_RS37540 or G209_RS38440) and G209_RS50070 and G209_RS50010 and G209_RS34965 and G209_RS29380 and G209_RS50115 and G209_RS41215 and G209_RS28825 and G209_RS38270 and G209_RS33250 and G209_RS39620 and G209_RS50045 and G209_RS44445 and G209_RS28125 and G209_RS48855 and G209_RS50110 and G209_RS33450 and G209_RS50035 and G209_RS31940 and G209_RS50120 and G209_RS40685 and G209_RS38275 and unknown gene and G209_RS31900 and G209_RS38215 and G209_RS50060 and G209_RS39625 and G209_RS27440 and G209_RS48870 and (G209_RS49955 or WP_001285174.1) and G209_RS44895 and G209_RS49795 and G209_RS50030 and G209_RS36030 and G209_RS36825 and G209_RS28820 and G209_RS38200 and G209_RS49555 and G209_RS49785 and G209_RS36815 and unknown gene and G209_RS50005 and G209_RS27265 and G209_RS33245 and G209_RS50085 and G209_RS49790 and G209_RS50000 and G209_RS33455 and G209_RS50095 and G209_RS49990 and G209_RS50065 and G209_RS39260 and G209_RS47950 and G209_RS50125 and G209_RS34115 and G209_RS50100 and G209_RS50050 and (G209_RS42035 or G209_RS47670) and G209_RS50090 and G209_RS50055 and G209_RS50080 and G209_RS33560 and G209_RS28835 and G209_RS37130 and G209_RS50105 and G209_RS50075 and G209_RS42365 and G209_RS28830 and unknown gene and (G209_RS42040 or G209_RS50015) and G209_RS36830.
- → RNA transcription in the cytosol. RNA transcription, encoded by G209_RS41500 and unknown gene and (WP_001120159.1 or G209_RS34105 or G209_RS37435) and G209_RS49995 and (WP_000239725.1 or G209_RS47955) and (G209_RS33540 or WP_001031038.1) and G209_RS42580 and G209_RS34140 and unknown gene and G209_RS49800 and G209_RS49805 and unknown gene and G209_RS48865.
Boundary reactions, cytosol, leaves the system: 4-Hydroxy-benzyl alcohol; 5-deoxyribose; 5-Methylthio-D-ribose; S-Adenosyl-4-methylthio-2-oxobutanoate; Hydroquinone; Sodium; Biotin; 5-Deoxyadenosine; [ThiS protein].
Boundary reactions, cytosol, both ways: 4,5-dihydroxy-2,3-pentanedione; Produced biomass; Peptidoglycan polymer (n-1 subunits); 5,6-Dimethylbenzimidazole; Sulfur; Thiocarboxy-[ThiS protein].
Boundary reactions, extracellular space, both ways: (S)-propane-1,2-diol; 1,5-Diaminopentane; 2-Dehydro-3-deoxy-D-gluconate; 2-Demethylmenaquinone 8; (3,4-dihydroxyphenyl)acetate; L-dopa; 4-Aminobutanoate; 5-Aminosalicylic Acid (Mesalamine); 5-Fluorouracil; 7-Aminoclonazepam; chenodeoxycholate; Acetate; N-Acetyl-5-Aminosalicylic Acid; Acetaldehyde; N-acetyl-D-glucosamine; N-Acetylisoniazid; N-acetylneuraminate; Adenine; Adenosine; Adenosylcobalamin; 2-Oxoglutarate; D-alanine; L-alanine; L-alanyl-L-aspartate; L-alanyl-L-glutamine; L-alanyl-L-glutamate; L-alanylglycine; L-alanyl-L-histidine; L-alanyl-L-leucine; L-alanyl-L-threonine; Allantoin; 7-Amino Nitrozepam; D-Arabinose; L-arabinose; Arabinotriose; Arbutin; L-arginine; L-aspartate; (R)-3-hydroxybutyrate; benzoate; Benzamide; calcium(2+); Cob(I)alamin; Cob(II)alamin; Cadmium; L-cysteinylglycine; Chloramphenicol; Cholate; Citrate; Chloride; Carbon dioxide; Co2+; L-Carnitine; cytosine; crotonobetaine; Cu2+; L-cysteine; Cytidine; Clonazepam; 2-deoxyadenosine; deoxycholic acid; Deoxycytidine; Gemcitabine; 2,2-Difluorodeoxyuridine; glycochenodeoxycholate; Deoxyguanosine; 5,6-Dihydro-5-fluorouracil; Deoxyinosine; Dimethyl sulfide; Dimethyl sulfoxide; Dopamine; 2-deoxy-D-ribose; Deoxyuridine; Ethanolamine; Ethanol; 5-Fluorocytosine; Fe2+; Fe3+; Ferrichrome; Formate; D-Fructose; L-Fucose 1-phosphate; L-fucose; Fumarate; D-Glucose 6-phosphate; D-Galactose; D-Galactarate; D-Galactonate; galactitol; D-Galacturonate; D-Glucosamine; gamma-butyrobetaine; glycocholate; D-glucose; D-gluconate; D-glucarate(2-); D-glucuronate; L-glutamine; L-glutamate; Glycine; Glycyl-L-asparagine; Glycyl-L-aspartate; glycine betaine; Glycerol; Glycerol 3-phosphate; Gly-Cys; Glycyl-L-glutamine; Glycyl-L-glutamate; Glycylleucine; Glycyl-L-methionine; Glycylphenylalanine; Glycylproline; Glycyl-L-tyrosine; Guanosine; proton; Water; Hydrogen sulfide; Hexadecanoate (n-C16:0); Hg2+; L-histidine; Hypoxanthine; L-Idonate; L-isoleucine; Inosine; Isoniazid; potassium; D-lactate; L-lactate; Lactose; L-leucine; L-lysine; L-malate; Maltose; Maltohexaose; maltotriose; D-Mannose; D-Mannose 6-phosphate; mannotriose (beta-1,4); Melibiose; methanol; D-Methionine; L-methionine; L-methionyl-L-alanine; L-methionine-R-sulfoxide; L-Methionine Sulfoxide; magnesium; Mn2+; D-Mannitol; Menaquinone 8; Sodium.
Boundary reactions, extracellular space, both ways: Nitrosochloramphenicol; Ammonium; nickel; NMN; Nitrite; Nitrate; Nitrazepam, Benzalin, Neozepam; O2; Oxaloacetate; octadecanoate (n-C18:0); Ornithine; oxalate(2-); Lead; p-Cresol; L-phenylalanine; Protoheme; hydrogenphosphate; Pimelate; (R)-Pantothenate; Propionate; Diphosphate; Phenylpropanoate; L-proline; Putrescine; Pyruvate; D-ribose; L-Rhamnose; Salicin; D-glucitol; selenate; selenite; D-serine; L-serine; Siroheme; sulfate; Spermidine; Succinate; Sucrose; Taurine; taurocholate; taurochenodeoxycholate; Taurodeoxycholic acid; Thiamin; L-threonine; Thymidine; trimethylamine; Trimethylamine N-oxide; Trehalose; L-tryptophan; thiosulfate(2-); tetradecanoate (n-C14:0); L-tyrosine; uracil; Uridine; L-valine; Xanthine; xanthosine; aldehydo-D-xylose; Zinc.